AGORA2 Escherichia coli KTE69: Glycolysis/gluconeogenesis
Organism: Escherichia coli KTE69
36 reactions and 65 genes.

1. 6-phospho-beta-glucosidase (6PHBG), EC 3.2.1.86
   H2O + Salicin 6-phosphate => 2-(Hydroxymethyl)phenol + D-Glucose 6-phosphate  (cytosol)
   Genes: WP_001571859.1 or A1UA_RS15025 or A1UA_RS08220 or WP_001571521.1 or WP_000110354.1 or WP_000012602.1

2. alpha-D-Glucose 6-phosphate ketol-isomerase (G6PI), EC 5.3.1.9
   D-Glucose 6-phosphate <=> beta-D-glucose 6-phosphate  (cytosol)
   Genes: WP_000789981.1 or A1UA_RS01890

3. beta-D-Glucose 6-phosphate ketol-isomerase (G6PI3), EC 5.3.1.9
   beta-D-glucose 6-phosphate <=> D-Fructose 6-phosphate  (cytosol)
   Genes: A1UA_RS01890 or WP_000789981.1

4. Phosphofructokinase (PFK), EC 2.7.1.11
   ATP + D-Fructose 6-phosphate => ADP + D-Fructose 1,6-bisphosphate + H+  (cytosol)
   Genes: 1182676.3.1737_23.peg or 1182676.3.4770_22.peg

5. Fructose-Bisphosphate Aldolase (FBA), EC 4.1.2.13
   D-Fructose 1,6-bisphosphate <=> Dihydroxyacetone phosphate + Glyceraldehyde 3-phosphate  (cytosol)
   Genes: 1182676.3.35_4.peg or 1182676.3.3548_5.peg or 1182676.3.4261_5.peg

6. Triose-Phosphate Isomerase (TPI), EC 5.3.1.1
   Dihydroxyacetone phosphate <=> Glyceraldehyde 3-phosphate  (cytosol)
   Genes: 1182676.3.4773_45.peg

7. Glyceraldehyde-3-Phosphate Dehydrogenase (GAPD), EC 1.2.1.12, 1.2.1.59
   Glyceraldehyde 3-phosphate + NAD+ + phosphate <=> 3-Phospho-D-glyceroyl phosphate + H+ + NADH  (cytosol)
   Genes: 1182676.3.2184_11.peg

8. Acylphosphatase (ACYP), EC 3.6.1.7
   3-Phospho-D-glyceroyl phosphate + H2O => 3-Phospho-D-glycerate + H+ + phosphate  (cytosol)
   Genes: A1UA_RS12330

9. Phosphoglycerate Kinase (PGK), EC 2.7.2.3
   3-Phospho-D-glycerate + ATP <=> 3-Phospho-D-glyceroyl phosphate + ADP  (cytosol)
   Genes: 1182676.3.3549_30.peg

10. Diphosphoglyceromutase (DPGM), EC 5.4.2.4
   3-Phospho-D-glyceroyl phosphate <=> 2,3-bisphosphonato-D-glycerate(5-) + H+  (cytosol)
   Genes: A1UA_RS24800

11. Phosphoglycerate Mutase (PGM), EC 5.4.2.1, 5.4.2.11, 5.4.2.12
   D-Glycerate 2-phosphate <=> 3-Phospho-D-glycerate  (cytosol)
   Genes: 1182676.3.1291_33.peg or 1182676.3.248_33.peg

12. Fructose-Bisphosphatase (FBP), EC 3.1.3.11
   D-Fructose 1,6-bisphosphate + H2O => D-Fructose 6-phosphate + phosphate  (cytosol)
   Genes: 1182676.3.3558_10.peg or 1182676.3.4779_10.peg or 1182676.3.5181_8.peg

13. Glucose-6-Phosphate Isomerase (PGI), EC 5.3.1.9
   D-Glucose 6-phosphate <=> D-Fructose 6-phosphate  (cytosol)
   Genes: 1182676.3.4889_27.peg

14. Phosphoglucomutase (PGMT), EC 5.4.2.2, 5.4.2.5, 5.4.2.8
   D-Glucose 1-phosphate <=> D-Glucose 6-phosphate  (cytosol)
   Genes: WP_001330081.1 or A1UA_RS18350

15. Salicin 6 phosphate glucohydrolase (6PHBG2), EC 3.2.1.86
   H2O + Salicin 6-phosphate => 2-(Hydroxymethyl)phenol + beta-D-glucose 6-phosphate  (cytosol)
   Genes: A1UA_RS09150 or (WP_000110354.1 or WP_000012602.1 or WP_001571859.1 or A1UA_RS15025 or A1UA_RS08220 or WP_001571521.1) or (WP_001571859.1 or A1UA_RS15025 or WP_001571521.1 or A1UA_RS08220 or WP_000110354.1 or WP_000012602.1)

16. Arbutin 6-phosphate glucohydrolase (AB6PGH), EC 3.2.1.86
   Arbutin 6-phosphate + H2O => D-Glucose 6-phosphate + Hydroquinone  (cytosol)
   Genes: WP_000110354.1 or WP_000012602.1 or A1UA_RS15025 or WP_001571859.1 or A1UA_RS08220 or WP_001571521.1

17. Arbutin 6-phosphate glucohydrolase (AB6PGH2), EC 3.2.1.86
   Arbutin 6-phosphate + H2O => beta-D-glucose 6-phosphate + Hydroquinone  (cytosol)
   Genes: A1UA_RS09150 or (WP_000110354.1 or WP_000012602.1 or WP_001571859.1 or A1UA_RS15025 or WP_001571521.1 or A1UA_RS08220) or (WP_000110354.1 or WP_000012602.1 or A1UA_RS15025 or WP_001571859.1 or WP_001571521.1 or A1UA_RS08220)

18. alcohol dehydrogenase (ethanol) (ALCD2x), EC 1.1.1.1, 1.1.1.71
   Ethanol + NAD+ <=> Acetaldehyde + H+ + NADH  (cytosol)
   Genes: (A1UA_RS00435 or A1UA_RS04230 or WP_001058802.1 or A1UA_RS13510 or WP_000135343.1 or A1UA_RS02675 or A1UA_RS14755) or (WP_001058802.1 or A1UA_RS00435 or A1UA_RS04230 or WP_000135343.1 or A1UA_RS14755 or A1UA_RS02675 or A1UA_RS13510)

19. Aldehyde Dehydrogenase (Acetaldehyde, NAD) (ALDD2x), EC 1.2.1.3, 1.2.1.5
   Acetaldehyde + H2O + NAD+ => Acetate + 2 H+ + NADH  (cytosol)
   Genes: WP_000115972.1 or WP_000183976.1 or WP_000153502.1

20. Acetyl Coenzyme A Synthetase (ACS), EC 6.2.1.1
   Acetate + ATP + CoA => Acetyl-CoA + AMP + Diphosphate  (cytosol)
   Genes: WP_000078212.1 or A1UA_RS01655

21. pyruvate dehydrogenase (dihydrolipoamide) reversible (PDHbr), EC 2.3.1.12
   S-Acetyldihydrolipoamide + CoA <=> Acetyl-CoA + dihydrolipoamide  (cytosol)
   Genes: A1UA_RS23445

22. pyruvate dehydrogenase (dihydrolipoamide dehydrogenase) (PDHc), EC 1.8.1.4
   dihydrolipoamide + NAD+ => H+ + lipoamide + NADH  (cytosol)
   Genes: A1UA_RS23440 or A1UA_RS23440 or A1UA_RS21710

23. aldehyde dehydrogenase D glyceraldehyde NAD (ALDD8x)
   D-Glyceraldehyde + H2O + NAD+ => D-glycerate + 2 H+ + NADH  (cytosol)
   Genes: WP_000115972.1 or WP_000183976.1 or WP_000153502.1

24. 6-phospho-beta-glucosidase (BGLA1), EC 3.2.1.86
   6-Phospho-beta-D-glucosyl-(1,4)-D-glucose + H2O => D-Glucose 6-phosphate + D-glucose  (cytosol)
   Genes: (WP_000012602.1 or WP_000110354.1 or WP_001571521.1 or A1UA_RS08220 or WP_001571859.1 or A1UA_RS15025) or (WP_001571859.1 or A1UA_RS15025 or A1UA_RS08220 or WP_001571521.1 or WP_000110354.1 or WP_000012602.1)

25. aldose 1-epimerase (glucose), reversible (GALM1r), EC 5.1.3.3
   beta D-glucose <=> D-glucose  (cytosol)
   Genes: (A1UA_RS18660 or A1UA_RS02660) or A1UA_RS18675

26. Hexokinase (D-Glucose:ATP) (HEX1), EC 2.7.1.1, 2.7.1.2
   ATP + D-glucose => ADP + D-Glucose 6-phosphate + H+  (cytosol)
   Genes: A1UA_RS10600 or WP_000170355.1

27. Enolase (ENO), EC 4.2.1.11
   D-Glycerate 2-phosphate <=> H2O + Phosphoenolpyruvate  (cytosol)
   Genes: 1182676.3.3397_3.peg

28. Pyruvate Kinase (PYK), EC 2.7.1.40
   ADP + H+ + Phosphoenolpyruvate => ATP + Pyruvate  (cytosol)
   Genes: 1182676.3.1639_36.peg or 1182676.3.1878_36.peg

29. L-Lactate Dehydrogenase (LDH_L), EC 1.1.1.27
   L-lactate + NAD+ <=> H+ + NADH + Pyruvate  (cytosol)
   Genes: A1UA_RS04155 or A1UA_RS04155

30. phosphoenolpyruvate synthase (PPS), EC 2.7.9.2
   ATP + H2O + Pyruvate => AMP + 2 H+ + Phosphoenolpyruvate + phosphate  (cytosol)
   Genes: A1UA_RS16865 or WP_000069376.1

31. fructose-1-phosphate kinase (FRUK), EC 2.7.1.56
   ATP + D-Fructose 1-phosphate => ADP + D-Fructose 1,6-bisphosphate + H+  (cytosol)
   Genes: ((WP_000091263.1 or A1UA_RS11650) and unknown gene) or (A1UA_RS18665 or WP_000053406.1)

32. Glucose-1-phosphatase, irreversible (G1PPi)
   D-Glucose 1-phosphate + H2O => D-glucose + phosphate  (cytosol)
   Genes: A1UA_RS12460 or A1UA_RS20540

33. glucose-1-phosphate adenylyltransferase (GLGC), EC 2.7.7.27
   ATP + D-Glucose 1-phosphate + H+ => ADP alpha-D-glucoside(2-) + Diphosphate  (cytosol)
   Genes: (A1UA_RS05200 or WP_001572014.1) and unknown gene

34. ATPD-glucose 6-phosphotransferase (HEXb), EC 2.7.1.1
   ATP + beta D-glucose => ADP + beta-D-glucose 6-phosphate + H+  (cytosol)
   Genes: A1UA_RS10600 or WP_000170355.1

35. 3-Phospho-D-erythronate hydro-lyase (PEHL)
   3-Phospho-D-erythronate <=> H2O + Phosphoenol-4-deoxy-3-tetrulosonate  (cytosol)
   Genes: A1UA_RS11160 or WP_001571695.1

36. Phosphofructokinase (PFK_2), EC 2.7.1.11
   ATP + D-Tagatose 6-phosphate => ADP + H+ + D-Tagatose 1,6-biphosphate  (cytosol)
   Genes: ((A1UA_RS11650 or WP_000091263.1) and unknown gene) or A1UA_RS02490 or WP_016240885.1 or (A1UA_RS18665 or WP_000053406.1)

Genes: WP_001571859.1, A1UA_RS15025, A1UA_RS08220, WP_001571521.1, WP_000110354.1, WP_000012602.1, A1UA_RS09150, WP_000078212.1, A1UA_RS01655, A1UA_RS12330, A1UA_RS00435, A1UA_RS04230, WP_001058802.1, A1UA_RS13510, WP_000135343.1, A1UA_RS02675, A1UA_RS14755, WP_000115972.1, WP_000183976.1, WP_000153502.1, A1UA_RS24800, 1182676.3.3397_3.peg, 1182676.3.35_4.peg, 1182676.3.3548_5.peg, 1182676.3.4261_5.peg, 1182676.3.3558_10.peg, 1182676.3.4779_10.peg, 1182676.3.5181_8.peg, WP_000091263.1, A1UA_RS11650, A1UA_RS18665, WP_000053406.1, A1UA_RS12460, A1UA_RS20540, WP_000789981.1, A1UA_RS01890, A1UA_RS18660, A1UA_RS02660, A1UA_RS18675, 1182676.3.2184_11.peg, A1UA_RS05200, WP_001572014.1, A1UA_RS10600, WP_000170355.1, A1UA_RS04155, A1UA_RS23445, A1UA_RS23440, A1UA_RS21710, A1UA_RS11160, WP_001571695.1, 1182676.3.1737_23.peg, 1182676.3.4770_22.peg, A1UA_RS02490, WP_016240885.1, 1182676.3.4889_27.peg, 1182676.3.3549_30.peg, 1182676.3.1291_33.peg, 1182676.3.248_33.peg, WP_001330081.1, A1UA_RS18350, A1UA_RS16865, WP_000069376.1, 1182676.3.1639_36.peg, 1182676.3.1878_36.peg, 1182676.3.4773_45.peg